Reactions with no subsystem in an organism or community that the file does not name (part 2 of 3)
Subsystem of iKY620 (Fxe/biomodels), a genome-scale metabolic model of an organism or community that the file does not name. It holds 678 reactions and 490 genes.

202. AP162
   Glycerol 3-phosphate + octe(6:9:12:15)ACP => 1-octadec-6-9-12-15-tetraenoyl-sn-glycerol 3-phosphate + ACP
   Genes: NIES39_N01180 or NIES39_K03280

203. AP163
   Glycerol 3-phosphate + octe(9:12:15)ACP => 1-octadec-9-12-15-trienoyl-sn-glycerol 3-phosphate + ACP
   Genes: NIES39_N01180 or NIES39_K03280

204. AP190
   1-octadec-9-12-15-trienoyl-sn-glycerol 3-phosphate + octe(9:12)ACP => ACP + pa183:9:12:15
   Genes: NIES39_R00770

205. AP236
   H2O + pa183:9:12:15 => 12dgr183:9:12:15 + Phosphate
   Genes: unknown gene

206. AP196
   12dgr183:9:12:15 + H2O + UDP-6-sulfoquinovose => H+ + sqdg183:9:12:15 + UDP C9H11N2O12P2
   Genes: NIES39_K04170 or NIES39_A01800 or NIES39_H00870

207. AP210
   12dgr183:9:12:15 + UDPgalactose => H+ + mgdg183:9:12:15 + UDP C9H11N2O12P2
   Genes: NIES39_D02950

208. AP203
   mgdg183:9:12:15 + UDPgalactose => dgdg183:9:12:15 + UDP C9H11N2O12P2
   Genes: NIES39_D02950

209. AP141
   2 fdxr-2 + 2 H+ + O2 + octe(9:12)ACP => 2 fdxo-2 + 2 H2O + octe(6:9:12)ACP
   Genes: NIES39_L02040

210. AP161
   Glycerol 3-phosphate + octe(6:9:12)ACP => 1-octadec-6-9-12trienoyl-sn-glycerol 3-phosphate + ACP
   Genes: NIES39_N01180 or NIES39_K03280

211. AP189
   1-octadec-6-9-12trienoyl-sn-glycerol 3-phosphate + octe(6:9:12)ACP => ACP + pa183:6:9:12
   Genes: NIES39_R00770

212. AP235
   H2O + pa183:6:9:12 => 12dgr183:6:9:12 + Phosphate
   Genes: unknown gene

213. AP209
   12dgr183:6:9:12 + UDPgalactose => H+ + mgdg183:6:9:12 + UDP C9H11N2O12P2
   Genes: NIES39_D02950

214. AP202
   mgdg183:6:9:12 + UDPgalactose => dgdg183:6:9:12 + UDP C9H11N2O12P2
   Genes: NIES39_D02950

215. AP160
   Glycerol 3-phosphate + octe(9:12)ACP => 1-octadec-9-12-dienoyl-sn-glycerol 3-phosphate + ACP
   Genes: NIES39_N01180 or NIES39_K03280

216. AP188
   1-octadec-9-12-dienoyl-sn-glycerol 3-phosphate + octe(9:12)ACP => ACP + pa182:9:12
   Genes: NIES39_R00770

217. AP234
   H2O + pa182:9:12 => 12dgr182:9:12 + Phosphate
   Genes: unknown gene

218. AP195
   12dgr182:9:12 + H2O + UDP-6-sulfoquinovose => H+ + sqdg182:9:12 + UDP C9H11N2O12P2
   Genes: NIES39_K04170 or NIES39_A01800 or NIES39_H00870

219. AP208
   12dgr182:9:12 + UDPgalactose => H+ + mgdg182:9:12 + UDP C9H11N2O12P2
   Genes: NIES39_D02950

220. AP201
   mgdg182:9:12 + UDPgalactose => dgdg182:9:12 + UDP C9H11N2O12P2
   Genes: NIES39_D02950

221. AP142
   2 fdxr-2 + 2 H+ + O2 + Octadecanoyl-ACP (n-C18:0ACP) => 2 fdxo-2 + 2 H2O + octe(9)ACP
   Genes: NIES39_L02040

222. AP159
   Glycerol 3-phosphate + octe(9)ACP => 1-octadec-9-enoyl-sn-glycerol 3-phosphate + ACP
   Genes: NIES39_N01180 or NIES39_K03280

223. AP336
   6 fdxr-2 + 8 H+ + nitrite => 6 fdxo-2 + 2 H2O + Ammonium
   Genes: NIES39_G00870 or NIES39_H00190

224. AP337
   2 fdxr-2 + 2 H+ + nitrate => 2 fdxo-2 + H2O + nitrite
   Genes: NIES39_C04890

225. AP587
   6 fdxr-2 + 8 H+ + Sulfite => 6 fdxo-2 + 3 H2O + Hydrogen sulfide
   Genes: NIES39_A07250

226. AP119
   O Acetyl L homoserine C6H11NO4 + Hydrogen sulfide => Acetate + H+ + hcys-L
   Genes: unknown gene

227. AP319
   glu-L + H+ + H2O + 2,3,4,5-Tetrahydrodipicolinate => 26dap-LL + 2-Oxoglutarate
   Genes: NIES39_J00030 or NIES39_J05350 or NIES39_E01700

228. AP324
   26dap-LL <=> Meso-2,6-Diaminoheptanedioate
   Genes: NIES39_E00250

229. AP322
   Meso-2,6-Diaminoheptanedioate + H+ => CO2 + lys-L
   Genes: NIES39_D00230 or NIES39_R01300

230. AP053
   ATP C10H12N5O13P3 + lys-L + TRNA(Lys) => AMP C10H12N5O7P + L-Lysine-tRNA (Lys) + Diphosphate
   Genes: NIES39_O01890

231. AP321
   H+ + lys-L => 1,5-Diaminopentane + CO2
   Genes: NIES39_A04310

232. AP406
   2-Oxoglutarate + tyr-L <=> 3-(4-Hydroxyphenyl)pyruvate + glu-L
   Genes: NIES39_C02340

233. AP356
   3-(4-Hydroxyphenyl)pyruvate + 4-(1-D-Ribitylamino)-5-aminouracil + 2 S-Adenosyl-L-methionine + H2O => 2 dad-5 + dmhdfv + 2 met-L + Ammonium + Oxalate
   Genes: NIES39_K03090 or NIES39_L02990

234. AP120
   ATP C10H12N5O13P3 + H2O + met-L => S-Adenosyl-L-methionine + Phosphate + Diphosphate
   Genes: NIES39_R00630

235. AP112
   S-Adenosyl-L-methionine + DNA cytosine => S-Adenosyl-L-homocysteine + DNA 5-methylcytosine
   Genes: NIES39_K04650 or NIES39_A05830 or NIES39_O02600 or NIES39_L01710 or NIES39_J00480 or NIES39_J02960 or NIES39_M02470 or NIES39_K04030 or NIES39_H00610 or NIES39_O04160 or NIES39_A03540

236. AP123
   S-Adenosyl-L-methionine + H+ => S-Adenosylmethioninamine + CO2
   Genes: NIES39_K04910 or NIES39_O04830

237. AP362
   2 S-Adenosyl-L-methionine + Dethiobiotin + 2 H+ => Biotin + 2 dad-5 + 2 met-L
   Genes: NIES39_A02630

238. AP381
   ATP C10H12N5O13P3 + Biotin => btnamp + Diphosphate
   Genes: NIES39_N00560

239. AP492
   apoc + btnamp => AMP C10H12N5O7P + haloc
   Genes: NIES39_N00560

240. AP364
   2 S-Adenosyl-L-methionine + pn6oclys => 2 dad-5 + 2 met-L + pn6liplys
   Genes: NIES39_K01490 or NIES39_E04190

241. AP365
   2 S-Adenosyl-L-methionine + Octanoyl-ACP (n-C8:0ACP) => 2 dad-5 + lipoacp + 2 met-L
   Genes: NIES39_K01490 or NIES39_E04190

242. AP351
   apop + lipoacp => ACP + pn6liplys
   Genes: NIES39_D02270

243. AP442
   2 S-Adenosyl-L-methionine + Coproporphyrinogen III => 2 CO2 + 2 dad-5 + 2 met-L + Protoporphyrinogen IX
   Genes: NIES39_E03410

244. AP440
   3 O2 + Protoporphyrinogen IX => 3 Hydrogen peroxide + Protoporphyrin
   Genes: NIES39_R00680

245. AP476
   ATP C10H12N5O13P3 + H2O + Magnesium + Protoporphyrin => ADP C10H12N5O10P2 + 3 H+ + Magnesium protoporphyrin + Phosphate
   Genes: NIES39_D02700 or NIES39_J04110 or NIES39_A01170

246. AP444
   S-Adenosyl-L-methionine + Magnesium protoporphyrin => S-Adenosyl-L-homocysteine + Magnesium protoporphyrin monomethyl ester
   Genes: NIES39_O06460

247. AP429
   H+ + Magnesium protoporphyrin monomethyl ester + NADPH + O2 => H2O + 13(1)-Hydroxy-magnesium-protoporphyrin IX 13-monomethyl ester + NADP+
   Genes: NIES39_B00770

248. AP430
   H+ + 13(1)-Hydroxy-magnesium-protoporphyrin IX 13-monomethyl ester + NADPH + O2 => 2 H2O + NADP+ + 13(1)-Oxo-magnesium-protoporphyrin IX 13-monomethyl ester
   Genes: NIES39_B00770

249. AP431
   H+ + NADPH + O2 + 13(1)-Oxo-magnesium-protoporphyrin IX 13-monomethyl ester => Divinylprotochlorophyllide + 2 H2O + NADP+
   Genes: NIES39_B00770

250. AP437
   Divinylprotochlorophyllide + H+ + NADPH => NADP+ + Protochlorophyllide
   Genes: NIES39_C00740

251. AP436
   H+ + NADPH + Protochlorophyllide => Chlorophyllide a + NADP+
   Genes: NIES39_C00740

252. AP443
   2 S-Adenosyl-L-methionine + Uroporphyrinogen III => 2 S-Adenosyl-L-homocysteine + Dihydrosirohydrochlorin + H+
   Genes: NIES39_H00180 or NIES39_J05830

253. AP445
   S-Adenosyl-L-methionine + Dihydrosirohydrochlorin => S-Adenosyl-L-homocysteine + H+ + Precorrin 3 A
   Genes: NIES39_G00850

254. AP446
   S-Adenosyl-L-methionine + Precorrin 3B => S-Adenosyl-L-homocysteine + 3 H+ + Precorrin 4
   Genes: NIES39_G00840

255. AP450
   S-Adenosyl-L-methionine + Precorrin 4 => S-Adenosyl-L-homocysteine + H+ + Precorrin 5
   Genes: NIES39_C02880

256. AP447
   S-Adenosyl-L-methionine + cpre3 => S-Adenosyl-L-homocysteine + cpre4
   Genes: NIES39_G00840

257. AP451
   S-Adenosyl-L-methionine + cpre4 => S-Adenosyl-L-homocysteine + cpre5a
   Genes: NIES39_C02880

258. AP463
   cpre5a + H2O => Acetaldehyde + cpre5b
   Genes: NIES39_G00840

259. AP282
   Acetaldehyde + H+ + NADH => Ethanol + NAD+
   Genes: NIES39_M02460 or NIES39_M01990 or NIES39_L00830

260. AP284
   Acetaldehyde + H2O + NAD+ => Acetate + 2 H+ + NADH
   Genes: NIES39_A06340

261. AP556
   Acetaldehyde + CoA + NAD+ <=> Acetyl-CoA + H+ + NADH
   Genes: NIES39_M01990 or NIES39_L00830

262. AP114
   Acetyl-CoA + hom-L => O Acetyl L homoserine C6H11NO4 + CoA
   Genes: unknown gene

263. AP559
   2 Acetyl-CoA <=> Acetoacetyl-CoA + CoA
   Genes: NIES39_L00350

264. AP348
   Acetoacetyl-CoA + H+ + NADPH => (R)-3-Hydroxybutyryl-CoA + NADP+
   Genes: unknown gene

265. AP345
   (R)-3-Hydroxybutyryl-CoA => PHB + CoA
   Genes: NIES39_Q00070 or NIES39_Q00060

266. AP564
   Acetyl-CoA + ATP C10H12N5O13P3 + Bicarbonate <=> ADP C10H12N5O10P2 + H+ + Malonyl CoA C24H33N7O19P3S + Phosphate
   Genes: NIES39_O04490 or NIES39_O03320 or NIES39_M02550 or NIES39_J05880

267. AP597
   Acetyl-CoA + H2O + Oxaloacetate => Citrate + CoA + H+
   Genes: NIES39_E02870

268. AP601
   Citrate <=> acon-C + H2O
   Genes: NIES39_C03550

269. AP602
   Isocitrate <=> acon-C + H2O
   Genes: NIES39_C03550

270. AP641
   3-Methyl-2-oxobutanoate + Acetyl-CoA + H2O => 3-Carboxy-3-hydroxy-4-methylpentanoate + CoA + H+
   Genes: NIES39_D06240 or NIES39_A01060

271. AP646
   3-Carboxy-3-hydroxy-4-methylpentanoate <=> 2-Isopropylmaleate + H2O
   Genes: NIES39_R01360 or NIES39_R01370

272. AP647
   2-Isopropylmaleate + H2O => 3-Carboxy-2-hydroxy-4-methylpentanoate
   Genes: NIES39_R01360 or NIES39_R01370

273. AP636
   3-Carboxy-2-hydroxy-4-methylpentanoate + NAD+ => 3-Carboxy-4-methyl-2-oxopentanoate + H+ + NADH
   Genes: NIES39_B00890

274. AP651
   3-Carboxy-4-methyl-2-oxopentanoate + H+ => 4-Methyl-2-oxopentanoate + CO2
   Genes: none (spontaneous)

275. AP642
   4-Methyl-2-oxopentanoate + glu-L => 2-Oxoglutarate + leu-L
   Genes: NIES39_E00230

276. AP407
   2-Oxoglutarate + phe-L <=> glu-L + Phenylpyruvate
   Genes: NIES39_C02340

277. AP643
   2-Oxoglutarate + val-L <=> 3-Methyl-2-oxobutanoate + glu-L
   Genes: NIES39_E00230

278. AP384
   3-Methyl-2-oxobutanoate + H2O + 5,10-Methylenetetrahydrofolate => 2-Dehydropantoate + 5,6,7,8-Tetrahydrofolate
   Genes: NIES39_J03810

279. AP382
   NADP+ + (R)-Pantoate <=> 2-Dehydropantoate + H+ + NADPH
   Genes: NIES39_C00110

280. AP644
   2-Oxoglutarate + ile-L <=> (S)-3-Methyl-2-oxopentanoate + glu-L
   Genes: NIES39_E00230

281. AP401
   O2 + Phenylpyruvate => 2-Hydroxyphenylacetate + CO2
   Genes: NIES39_Q02710

282. AP591
   2-Oxoglutarate + H+ => CO2 + Succinic semialdehyde
   Genes: NIES39_L06130

283. AP595
   H2O + NADP+ + Succinic semialdehyde <=> 2 H+ + NADPH + Succinate
   Genes: NIES39_L06120

284. AP596
   Plastoquinone + Succinate <=> Fumarate + Plastoquinol
   Genes: NIES39_H00850 or NIES39_O04570

285. AP600
   mal-L <=> Fumarate + H2O
   Genes: NIES39_B01130

286. AP603
   ATP C10H12N5O13P3 + CoA + Succinate <=> ADP C10H12N5O10P2 + Phosphate + Succinyl-CoA
   Genes: NIES39_D05570 or NIES39_D05580

287. AP594
   Isocitrate + NADP+ <=> 2-Oxoglutarate + CO2 + NADPH
   Genes: NIES39_D04230

288. AP627
   2-Oxoglutarate + Isochorismate => 2sehchc + CO2
   Genes: NIES39_C02430

289. AP633
   2sehchc => 2-Succinyl-6-hydroxy-2,4-cyclohexadiene-1-carboxylate + Pyruvate
   Genes: NIES39_L00160

290. AP632
   2-Succinyl-6-hydroxy-2,4-cyclohexadiene-1-carboxylate => H2O + O-Succinylbenzoate
   Genes: NIES39_L00130

291. AP635
   ATP C10H12N5O13P3 + CoA + O-Succinylbenzoate => AMP C10H12N5O7P + Diphosphate + O-Succinylbenzoyl-CoA
   Genes: NIES39_C03280

292. AP631
   O-Succinylbenzoyl-CoA <=> dhnacoa + H2O
   Genes: NIES39_O06350

293. AP630
   dhnacoa + H2O => CoA + 1,4-Dihydroxy-2-naphthoate
   Genes: NIES39_C00120

294. AP629
   1,4-Dihydroxy-2-naphthoate + All-trans-Octaprenyl diphosphate => 2-Demethylmenaquinone 8 + CO2 + H+ + Diphosphate
   Genes: NIES39_C00320

295. AP622
   2-Demethylmenaquinone 8 + S-Adenosyl-L-methionine => S-Adenosyl-L-homocysteine + H+ + Menaquinone 8
   Genes: NIES39_K03190 or NIES39_K00640

296. AP292
   ATP C10H12N5O13P3 + H2O + Pyruvate => AMP C10H12N5O7P + 2 H+ + Phosphoenolpyruvate + Phosphate
   Genes: NIES39_Q00650 or NIES39_C03240

297. AP290
   ADP C10H12N5O10P2 + H+ + Phosphoenolpyruvate => ATP C10H12N5O13P3 + Pyruvate
   Genes: NIES39_M02310 or NIES39_P00240

298. AP323
   L-Aspartate 4-semialdehyde + Pyruvate => 2,3-Dihydrodipicolinate + H+ + 2 H2O
   Genes: NIES39_L00090

299. AP317
   2,3-Dihydrodipicolinate + H+ + NADPH => NADP+ + 2,3,4,5-Tetrahydrodipicolinate
   Genes: NIES39_E02210

300. AP555
   lac-D + NAD+ <=> H+ + NADH + Pyruvate
   Genes: NIES39_D07340

301. AP609
   Glyceraldehyde 3-phosphate + H+ + Pyruvate => CO2 + 1-deoxy-D-xylulose 5-phosphate
   Genes: NIES39_K03410

302. AP357
   amopp + 1-deoxy-D-xylulose 5-phosphate => 2 H2O + Pyridoxine 5'-phosphate + Phosphate
   Genes: NIES39_J00770

303. AP604
   1-deoxy-D-xylulose 5-phosphate + H+ + NADPH => 2-C-methyl-D-erythritol 4-phosphate + NADP+
   Genes: NIES39_L04920

304. AP639
   H+ + 2 Pyruvate => (S)-2-Acetolactate + CO2
   Genes: NIES39_K02140 or NIES39_L06130 or NIES39_C00580

305. AP383
   (S)-2-Acetolactate + H+ + NADPH => (R)-2,3-Dihydroxy-3-methylbutanoate + NADP+
   Genes: NIES39_K02910

306. AP637
   (R)-2,3-Dihydroxy-3-methylbutanoate + NADP+ <=> (S)-2-Acetolactate + H+ + NADPH
   Genes: NIES39_K02910

307. AP648
   (R)-2,3-Dihydroxy-3-methylbutanoate => 3-Methyl-2-oxobutanoate + H2O
   Genes: NIES39_C04240

308. AP640
   2-Oxobutanoate + H+ + Pyruvate => (S)-2-Aceto-2-hydroxybutanoate + CO2
   Genes: NIES39_K02140 or NIES39_L06130 or NIES39_C00580

309. AP638
   (R)-2,3-Dihydroxy-3-methylpentanoate + NADP+ <=> (S)-2-Aceto-2-hydroxybutanoate + H+ + NADPH
   Genes: NIES39_K02910

310. AP294
   D-Glycerate 2-phosphate <=> H2O + Phosphoenolpyruvate
   Genes: NIES39_D07330

311. AP393
   Phosphoenolpyruvate + UDP-N-acetyl-D-glucosamine => Phosphate + UDP-N-acetyl-3-O-(1-carboxyvinyl)-D-glucosamine
   Genes: NIES39_C01770

312. AP391
   H+ + NADPH + UDP-N-acetyl-3-O-(1-carboxyvinyl)-D-glucosamine => NADP+ + UDP-N-acetylmuramate
   Genes: NIES39_C00250

313. AP404
   Phosphoenolpyruvate + Shikimate 5-phosphate <=> 5-O-(1-Carboxyvinyl)-3-phosphoshikimate + Phosphate
   Genes: NIES39_L03460

314. AP418
   5-O-(1-Carboxyvinyl)-3-phosphoshikimate => Chorismate + Phosphate
   Genes: NIES39_J03970

315. AP252
   Chorismate + gln-L => 4-amino-4-deoxychorismate + glu-L
   Genes: NIES39_E04160

316. AP259
   4-amino-4-deoxychorismate => 4-Aminobenzoate + H+ + Pyruvate
   Genes: NIES39_E04160

317. AP250
   2 Amino 4 hydroxy 6 hydroxymethyl 7 8 dihydropteridine diphosphate C7H8N5O8P2 + 4-Aminobenzoate => Dihydropteroate + Diphosphate
   Genes: NIES39_O04200

318. AP251
   2 Amino 4 hydroxy 6 hydroxymethyl 7 8 dihydropteridine C7H9N5O2 + 4-Aminobenzoate => Dihydropteroate + H2O
   Genes: NIES39_O04200

319. AP410
   Chorismate + gln-L => Anthranilate + glu-L + H+ + Pyruvate
   Genes: NIES39_G00240 or NIES39_D04400

320. AP403
   Anthranilate + 5-Phospho-alpha-D-ribose 1-diphosphate => Diphosphate + N-(5-Phospho-D-ribosyl)anthranilate
   Genes: NIES39_A06610

321. AP419
   N-(5-Phospho-D-ribosyl)anthranilate => 1-(2-Carboxyphenylamino)-1-deoxy-D-ribulose 5-phosphate
   Genes: NIES39_E02990

322. AP409
   1-(2-Carboxyphenylamino)-1-deoxy-D-ribulose 5-phosphate + H+ => C'-(3-Indolyl)-glycerol 3-phosphate + CO2 + H2O
   Genes: NIES39_D07270

323. AP413
   C'-(3-Indolyl)-glycerol 3-phosphate + ser-L => Glyceraldehyde 3-phosphate + H2O + trp-L
   Genes: NIES39_F00460 or NIES39_O06170

324. AP077
   Glyceraldehyde 3-phosphate + Sedoheptulose 7-phosphate <=> Alpha-D-Ribose 5-phosphate + xu5p-D
   Genes: NIES39_D06150

325. AP084
   ATP C10H12N5O13P3 + Alpha-D-Ribose 5-phosphate <=> AMP C10H12N5O7P + H+ + 5-Phospho-alpha-D-ribose 1-diphosphate
   Genes: NIES39_K03980

326. AP302
   ATP C10H12N5O13P3 + 5-Phospho-alpha-D-ribose 1-diphosphate => Diphosphate + 1-(5-Phosphoribosyl)-ATP
   Genes: NIES39_G00810

327. AP307
   H2O + 1-(5-Phosphoribosyl)-ATP => H+ + Diphosphate + 1-(5-Phosphoribosyl)-AMP
   Genes: NIES39_G00910 or NIES39_D04010

328. AP306
   H2O + 1-(5-Phosphoribosyl)-AMP => 1-(5-Phosphoribosyl)-5-[(5-phosphoribosylamino)methylideneamino]imidazole-4-carboxamide
   Genes: NIES39_G00910 or NIES39_D04010

329. AP309
   1-(5-Phosphoribosyl)-5-[(5-phosphoribosylamino)methylideneamino]imidazole-4-carboxamide <=> 5-[(5-phospho-1-deoxyribulos-1-ylamino)methylideneamino]-1-(5-phosphoribosyl)imidazole-4-carboxamide
   Genes: NIES39_L02660

330. AP301
   gln-L + 5-[(5-phospho-1-deoxyribulos-1-ylamino)methylideneamino]-1-(5-phosphoribosyl)imidazole-4-carboxamide => 5-Amino-1-(5-Phospho-D-ribosyl)imidazole-4-carboxamide + D-erythro-1-(Imidazol-4-yl)glycerol 3-phosphate + glu-L + H+
   Genes: NIES39_O01400

331. AP308
   D-erythro-1-(Imidazol-4-yl)glycerol 3-phosphate => H2O + 3-(Imidazol-4-yl)-2-oxopropyl phosphate
   Genes: NIES39_C02760

332. AP329
   2 H+ + 5-Phospho-alpha-D-ribose 1-diphosphate + Quinolinate => CO2 + Nicotinate D-ribonucleotide + Diphosphate
   Genes: NIES39_E02360

333. AP332
   H2O + Nicotinate D-ribonucleotide => Nicotinate D-ribonucleoside + Phosphate
   Genes: NIES39_E01610 or NIES39_N00990 or NIES39_Q00940

334. AP333
   Nicotinate D-ribonucleotide + Diphosphate <=> H+ + Nicotinate + 5-Phospho-alpha-D-ribose 1-diphosphate
   Genes: NIES39_O04550

335. AP485
   Guanine + 5-Phospho-alpha-D-ribose 1-diphosphate => GMP C10H12N5O8P + Diphosphate
   Genes: NIES39_D00420

336. AP494
   ATP C10H12N5O13P3 + GMP C10H12N5O8P <=> ADP C10H12N5O10P2 + GDP C10H12N5O11P2
   Genes: NIES39_J04390

337. AP500
   GMP C10H12N5O8P + H2O => Guanosine + Phosphate
   Genes: NIES39_E01610 or NIES39_N00990 or NIES39_Q00940

338. AP526
   Orotidine 5'-phosphate + Diphosphate <=> Orotate C5H3N2O4 + 5-Phospho-alpha-D-ribose 1-diphosphate
   Genes: NIES39_A07730 or NIES39_A04090

339. AP523
   (S)-Dihydroorotate + O2 <=> Hydrogen peroxide + Orotate C5H3N2O4
   Genes: NIES39_L04100

340. AP527
   5-Phospho-alpha-D-ribose 1-diphosphate + Uracil => Diphosphate + UMP C9H11N2O9P
   Genes: NIES39_C05050 or NIES39_K05040

341. AP093
   Alpha-D-Ribose 5-phosphate <=> ru5p-D
   Genes: NIES39_E02570

342. AP083
   ATP C10H12N5O13P3 + ru5p-D => ADP C10H12N5O10P2 + H+ + rubp
   Genes: NIES39_O05140

343. AP088
   CO2 + H2O + rubp => 2 3-Phospho-D-glycerate + 2 H+
   Genes: NIES39_K02850 or NIES39_K02830

344. AP274
   3-Phospho-D-glycerate + NAD+ => 3-Phosphohydroxypyruvate + H+ + NADH
   Genes: NIES39_K02580

345. AP291
   3-Phospho-D-glycerate + ATP C10H12N5O13P3 <=> 3-Phospho-D-glyceroyl phosphate + ADP C10H12N5O10P2
   Genes: NIES39_J00870

346. AP285
   3-Phospho-D-glyceroyl phosphate + H+ + NADPH => Glyceraldehyde 3-phosphate + NADP+ + Phosphate
   Genes: NIES39_C00270

347. AP078
   D-Fructose 6-phosphate + Glyceraldehyde 3-phosphate <=> D-Erythrose 4-phosphate + xu5p-D
   Genes: NIES39_D06150

348. AP079
   Glyceraldehyde 3-phosphate + Sedoheptulose 7-phosphate <=> D-Erythrose 4-phosphate + D-Fructose 6-phosphate
   Genes: NIES39_D03450 or NIES39_D06140

349. AP089
   Dihydroxyacetone phosphate + D-Erythrose 4-phosphate <=> Sedoheptulose 1,7-bisphosphate
   Genes: NIES39_L02470

350. AP087
   H2O + Sedoheptulose 1,7-bisphosphate => Phosphate + Sedoheptulose 7-phosphate
   Genes: NIES39_A01860 or NIES39_E02020

351. AP080
   ATP C10H12N5O13P3 + Sedoheptulose 7-phosphate => ADP C10H12N5O10P2 + H+ + Sedoheptulose 1,7-bisphosphate
   Genes: NIES39_D03430 or NIES39_M02720

352. AP405
   D-Erythrose 4-phosphate + H2O + Phosphoenolpyruvate => 2-Dehydro-3-deoxy-D-arabino-heptonate 7-phosphate + Phosphate
   Genes: NIES39_J02310

353. AP417
   2-Dehydro-3-deoxy-D-arabino-heptonate 7-phosphate => 3-Dehydroquinate + Phosphate
   Genes: NIES39_J03140

354. AP412
   3-Dehydroquinate => 3-Dehydroshikimate + H2O
   Genes: NIES39_L06370

355. AP400
   3-Dehydroshikimate + H+ + NADPH => NADP+ + Shikimate
   Genes: NIES39_Q01250

356. AP408
   ATP C10H12N5O13P3 + Shikimate => ADP C10H12N5O10P2 + H+ + Shikimate 5-phosphate
   Genes: NIES39_J03840

357. AP010
   D-Fructose 6-phosphate + gln-L => D-Glucosamine 6-phosphate + glu-L
   Genes: NIES39_Q02250

358. AP034
   D-Glucosamine 1-phosphate <=> D-Glucosamine 6-phosphate
   Genes: NIES39_K02120

359. AP033
   D-Mannose 6-phosphate <=> D-Fructose 6-phosphate
   Genes: NIES39_J05510 or NIES39_A06180

360. AP289
   ATP C10H12N5O13P3 + D-Fructose 6-phosphate => ADP C10H12N5O10P2 + D-Fructose 1,6-bisphosphate + H+
   Genes: NIES39_D03430 or NIES39_M02720

361. AP086
   D-Fructose 1,6-bisphosphate + H2O => D-Fructose 6-phosphate + Phosphate
   Genes: NIES39_A01860 or NIES39_E02020

362. AP296
   D-Glucose 6-phosphate <=> D-Fructose 6-phosphate
   Genes: NIES39_Q00590

363. AP581
   ATP C10H12N5O13P3 + D-Fructose <=> ADP C10H12N5O10P2 + D-Fructose 6-phosphate + H+
   Genes: NIES39_N00740

364. AP293
   D-Fructose 1,6-bisphosphate <=> Dihydroxyacetone phosphate + Glyceraldehyde 3-phosphate
   Genes: NIES39_L02470

365. AP263
   Glycerol 3-phosphate + NADP+ <=> Dihydroxyacetone phosphate + H+ + NADPH
   Genes: NIES39_M02140

366. AP273
   D-Fructose 1-phosphate <=> Dihydroxyacetone phosphate + D-Glyceraldehyde
   Genes: NIES39_L02470

367. AP295
   Glyceraldehyde 3-phosphate <=> Dihydroxyacetone phosphate
   Genes: NIES39_O04210

368. AP330
   Dihydroxyacetone phosphate + Iminoaspartate => 2 H2O + Phosphate + Quinolinate
   Genes: NIES39_B00940

369. AP264
   D-Glyceraldehyde + H2O + NAD+ <=> (R)-Glycerate + 2 H+ + NADH
   Genes: NIES39_A06340

370. AP283
   Glyceraldehyde 3-phosphate + NAD+ + Phosphate => 3-Phospho-D-glyceroyl phosphate + H+ + NADH
   Genes: NIES39_D03420

371. AP092
   ru5p-D <=> xu5p-D
   Genes: NIES39_O06990

372. AP297
   D-Glycerate 2-phosphate <=> 3-Phospho-D-glycerate
   Genes: NIES39_B01040 or NIES39_C00710

373. AP571
   ru5p-D => 3,4-dihydroxy-2-butanone 4-phosphate + Formate + H+
   Genes: NIES39_J00560

374. AP094
   Alpha-D-Ribose 1-phosphate <=> Alpha-D-Ribose 5-phosphate
   Genes: NIES39_M02780

375. AP046
   ATP C10H12N5O13P3 + TRNA(Trp) + trp-L => AMP C10H12N5O7P + Diphosphate + L-Tryptophanyl-tRNA(Trp)
   Genes: NIES39_L05700

376. AP415
   C'-(3-Indolyl)-glycerol 3-phosphate => Glyceraldehyde 3-phosphate + Indole
   Genes: NIES39_F00460 or NIES39_O06170

377. AP414
   Indole + ser-L => H2O + trp-L
   Genes: NIES39_F00460 or NIES39_O06170

378. AP411
   Chorismate + Ammonium => Anthranilate + H+ + H2O + Pyruvate
   Genes: NIES39_G00240 or NIES39_D04400

379. AP420
   Chorismate <=> Prephenate
   Genes: NIES39_A01370

380. AP402
   NAD+ + Prephenate => 3-(4-Hydroxyphenyl)pyruvate + CO2 + NADH
   Genes: NIES39_N00690

381. AP620
   3-(4-Hydroxyphenyl)pyruvate + O2 => CO2 + Homogentisate C8H7O4
   Genes: NIES39_Q02710

382. AP416
   H+ + Prephenate => CO2 + H2O + Phenylpyruvate
   Genes: NIES39_J05430

383. AP634
   Chorismate <=> Isochorismate
   Genes: NIES39_C00290

384. AP598
   CO2 + H2O + Phosphoenolpyruvate => H+ + Oxaloacetate + Phosphate
   Genes: NIES39_Q02830

385. AP006
   asp-L + H2O + O2 <=> Hydrogen peroxide + Ammonium + Oxaloacetate
   Genes: NIES39_A05160

386. AP592
   mal-L + NAD+ <=> H+ + NADH + Oxaloacetate
   Genes: NIES39_M01090

387. AP599
   ATP C10H12N5O13P3 + Oxaloacetate => ADP C10H12N5O10P2 + CO2 + Phosphoenolpyruvate
   Genes: NIES39_D04240

388. AP051
   ATP C10H12N5O13P3 + leu-L + TRNA(Leu) => AMP C10H12N5O7P + L-Leucyl-tRNA(Leu) + Diphosphate
   Genes: NIES39_L06470

389. AP453
   S-Adenosyl-L-methionine + cpre5b => S-Adenosyl-L-homocysteine + cpre6a
   Genes: NIES39_L06150

390. AP433
   cpre6a + H+ + NADPH => cpre6b + NADP+
   Genes: NIES39_G00890

391. AP449
   S-Adenosyl-L-methionine + cpre6b => S-Adenosyl-L-homocysteine + cpre7
   Genes: NIES39_G00880 or NIES39_D00150

392. AP448
   2 S-Adenosyl-L-methionine + Precorrin 6B => 2 S-Adenosyl-L-homocysteine + CO2 + 2 H+ + Precorrin 8
   Genes: NIES39_G00880 or NIES39_D00150

393. AP470
   H+ + Precorrin 8 <=> Hydrogenobyrinate
   Genes: NIES39_G00860 or NIES39_E02190

394. AP475
   2 ATP C10H12N5O13P3 + 2 gln-L + 2 H2O + Hydrogenobyrinate => 2 ADP C10H12N5O10P2 + 2 glu-L + 3 H+ + Hydrogenobyrinate a,c diamide + 2 Phosphate
   Genes: NIES39_A00780

395. AP477
   ATP C10H12N5O13P3 + Co2+ + H2O + Hydrogenobyrinate a,c diamide => ADP C10H12N5O10P2 + Cob(II)yrinate a,c diamide + 2 H+ + Phosphate
   Genes: NIES39_A02240

396. AP452
   S-Adenosyl-L-methionine + cfac2 => S-Adenosyl-L-homocysteine + cfac3
   Genes: NIES39_G00850

397. AP478
   cfac3 <=> cpre3
   Genes: none (spontaneous)

398. AP624
   S-Adenosyl-L-methionine + ppmtbq => S-Adenosyl-L-homocysteine + ppmtmbq
   Genes: NIES39_K03190 or NIES39_K00640

399. AP625
   S-Adenosyl-L-methionine + Gamma-Tocopherol => S-Adenosyl-L-homocysteine + atocophe + H+
   Genes: NIES39_M01550

400. AP626
   S-Adenosyl-L-methionine + Delta-Tocopherol => S-Adenosyl-L-homocysteine + btocophe + H+
   Genes: NIES39_M01550

401. AP304
   H2O + L-Histidinol phosphate => L-Histidinol + Phosphate
   Genes: NIES39_C02760

402. AP300
   H2O + L-Histidinol + 2 NAD+ => 3 H+ + his-L + 2 NADH
   Genes: NIES39_E03590

403. AP048
   ATP C10H12N5O13P3 + his-L + TRNA(His) => AMP C10H12N5O7P + L-Histidyl-tRNA(His) + Diphosphate
   Genes: NIES39_N00770

404. AP074
   L-Glutamate 5-semialdehyde => 1-Pyrroline-5-carboxylate + H+ + H2O
   Genes: none (spontaneous)

405. AP003
   1-Pyrroline-5-carboxylate + 2 H2O + NAD+ => glu-L + H+ + NADH
   Genes: NIES39_C02380

406. AP063
   1-Pyrroline-5-carboxylate + 2 H+ + NADH => NAD+ + pro-L
   Genes: NIES39_K03270

407. AP042
   ATP C10H12N5O13P3 + pro-L + TRNA(Pro) => AMP C10H12N5O7P + Diphosphate + L-Prolyl-tRNA(Pro)
   Genes: NIES39_A08320

408. AP064
   1-Pyrroline-5-carboxylate + 2 H+ + NADPH => NADP+ + pro-L
   Genes: NIES39_K03270

409. AP517
   ATP C10H12N5O13P3 + gly-L + 5-Phospho-beta-D-ribosylamine <=> ADP C10H12N5O10P2 + N1-(5-Phospho-D-ribosyl)glycinamide + H+ + Phosphate
   Genes: NIES39_M02750

410. AP013
   gln-L + H2O => glu-L + Ammonium
   Genes: NIES39_D07470 or NIES39_E00310

411. AP021
   asp-L + ATP C10H12N5O13P3 + gln-L + H2O => AMP C10H12N5O7P + asn-L + glu-L + H+ + Diphosphate
   Genes: NIES39_R01390

412. AP011
   asn-L + H2O => asp-L + Ammonium
   Genes: NIES39_A07830 or NIES39_E04380

413. AP007
   asp-L + Carbamoyl phosphate => N-Carbamoyl-L-aspartate + H+ + Phosphate
   Genes: NIES39_G00980

414. AP543
   (S)-Dihydroorotate + H2O <=> N-Carbamoyl-L-aspartate + H+
   Genes: NIES39_L06230 or NIES39_C00720

415. AP019
   asp-L + GTP C10H12N5O14P3 + IMP C10H11N4O8P => N6-(1,2-Dicarboxyethyl)-AMP + GDP C10H12N5O11P2 + 2 H+ + Phosphate
   Genes: NIES39_R00490

416. AP040
   asp-L + ATP C10H12N5O13P3 + TRNA(Asp) => AMP C10H12N5O7P + L-Aspartyl-tRNA(Asp) + Diphosphate
   Genes: NIES39_K04250

417. AP320
   asp-L + ATP C10H12N5O13P3 <=> 4-Phospho-L-aspartate + ADP C10H12N5O10P2
   Genes: NIES39_H00140

418. AP318
   4-Phospho-L-aspartate + H+ + NADPH => L-Aspartate 4-semialdehyde + NADP+ + Phosphate
   Genes: NIES39_L00080

419. AP110
   hom-L + NADP+ <=> L-Aspartate 4-semialdehyde + H+ + NADPH
   Genes: NIES39_D00010

420. AP327
   asp-L + O2 <=> H+ + Hydrogen peroxide + Iminoaspartate
   Genes: NIES39_A05160

421. AP515
   5-amino-1-(5-phospho-D-ribosyl)imidazole-4-carboxylate + asp-L + ATP C10H12N5O13P3 => (S)-2-[5-Amino-1-(5-phospho-D-ribosyl)imidazole-4-carboxamido]succinate + ADP C10H12N5O10P2 + H+ + Phosphate
   Genes: NIES39_A02060

422. AP049
   asn-L + ATP C10H12N5O13P3 + TRNA Asn C10H17O10PR2 => AMP C10H12N5O7P + L-Asparaginyl-tRNA(Asn) + H+ + Diphosphate
   Genes: NIES39_A03170

423. AP022
   2 ATP C10H12N5O13P3 + gln-L + H2O + Bicarbonate => 2 ADP C10H12N5O10P2 + Carbamoyl phosphate + glu-L + 2 H+ + Phosphate
   Genes: NIES39_L01750 or NIES39_O04040

424. AP056
   ATP C10H12N5O13P3 + gln-L + glutrna(gln) + H2O => ADP C10H12N5O10P2 + L-Glutaminyl-tRNA(Gln) + glu-L + H+ + Phosphate
   Genes: NIES39_E01380 or NIES39_E03060 or NIES39_L04400

425. AP334
   ATP C10H12N5O13P3 + Deamino-NAD+ + gln-L + H2O => AMP C10H12N5O7P + glu-L + H+ + NAD+ + Diphosphate
   Genes: NIES39_A08370

426. AP473
   Adenosyl cobyrinate diamide + 4 ATP C10H12N5O13P3 + 4 gln-L + 4 H2O => Adenosyl-cobyric acid + 4 ADP C10H12N5O10P2 + 4 glu-L + 4 H+ + 4 Phosphate
   Genes: NIES39_E01490

427. AP471
   Adenosyl-cobyric acid + D-1-Aminopropan-2-ol O-phosphate + ATP C10H12N5O13P3 => Adenosyl cobinamide phosphate + ADP C10H12N5O10P2 + H+ + Phosphate
   Genes: NIES39_K05030

428. AP461
   Adenosyl cobinamide phosphate + GTP C10H12N5O14P3 + H+ => Adenosine-GDP-cobinamide + Diphosphate
   Genes: NIES39_O04610

429. AP462
   Adenosine-GDP-cobinamide + N1-(alpha-D-ribosyl)-5,6-dimethylbenzimidazole => Adenosylcobalamin + GMP C10H12N5O8P + H+
   Genes: NIES39_Q02910

430. AP472
   Adenosyl-cobyric acid + 1-Aminopropan-2-ol + ATP C10H12N5O13P3 => Adenosyl cobinamide + ADP C10H12N5O10P2 + H+ + Phosphate
   Genes: NIES39_K05030

431. AP460
   Adenosyl cobinamide + ATP C10H12N5O13P3 => Adenosyl cobinamide phosphate + ADP C10H12N5O10P2 + H+
   Genes: NIES39_O04610

432. AP474
   2 ATP C10H12N5O13P3 + cbyn + 2 gln-L + 2 H2O => 2 ADP C10H12N5O10P2 + Cob(II)yrinate a,c diamide + 2 glu-L + 2 Phosphate
   Genes: NIES39_A00780

433. AP519
   ATP C10H12N5O13P3 + gln-L + H2O + Xanthosine 5'-phosphate => AMP C10H12N5O7P + glu-L + GMP C10H12N5O8P + 2 H+ + Diphosphate
   Genes: NIES39_L06160

434. AP287
   dhlame + NAD+ <=> H+ + lpame + NADH
   Genes: NIES39_C03380

435. AP055
   ATP C10H12N5O13P3 + TRNA(Val) + val-L => AMP C10H12N5O7P + Diphosphate + L-Valyl-tRNA(Val)
   Genes: NIES39_E02040

436. AP615
   Geranylgeranyl diphosphate C20H33O7P2 + 5 Isopentenyl diphosphate => 5 Diphosphate + sodp
   Genes: NIES39_N00440

437. AP613
   Farnesyl diphosphate + 8 Isopentenyl diphosphate => 8 Diphosphate + Undecaprenyl diphosphate
   Genes: NIES39_D00210

438. AP614
   Geranyl diphosphate + 7 Isopentenyl diphosphate => 7 Diphosphate + sodp
   Genes: NIES39_N00440